One subsystem of AGORA2 Lactobacillus rhamnosus LRHMDP3, a genome-scale metabolic model of Lactobacillus rhamnosus LRHMDP3, version 2.01: 494 reactions and 194 genes (part 3 of 3).
Reactions are grouped by the subsystem they have in other AGORA2 strains.

reaction | equation | compartment | EC | gene rule | PMID
manganese transport in via proton symport | H+ [extracellular] + Mn2+ [extracellular] → H+ [cytoplasm] + Mn2+ [cytoplasm] | several | - | LRHMDP3_RS03405 or LRHMDP3_RS04630 | -
MOPS transport via ABC system | ATP [cytoplasm] + H2O [cytoplasm] + 3-(n-Morpholino)Propanesulfonic Acid [extracellular] → ADP [cytoplasm] + H+ [cytoplasm] + 3-(n-Morpholino)Propanesulfonic Acid [cytoplasm] + phosphate [cytoplasm] | several | - | LRHMDP3_RS02595 and unknown gene and LRHMDP3_RS02600 | -
Glucuronate transport in via proton symport Morphine 3-Glucuronide | H+ [extracellular] + Morphine 3-Glucuronide [extracellular] → H+ [cytoplasm] + Morphine 3-Glucuronide [cytoplasm] | several | - | - | -
Glucuronate transport in via proton symport Morphine 6-Glucuronide | H+ [extracellular] + Morphine 6-Glucuronide [extracellular] → H+ [cytoplasm] + Morphine 6-Glucuronide [cytoplasm] | several | - | - | -
beta-glucuronidase reaction product export Morphine | Morphine [cytoplasm] → Morphine [extracellular] | several | - | - | -
methanesulfonate transport via ABC system (periplasm) | ATP [cytoplasm] + H2O [cytoplasm] + methanesulfonate [extracellular] → ADP [cytoplasm] + H+ [cytoplasm] + methanesulfonate [cytoplasm] + phosphate [cytoplasm] | several | - | LRHMDP3_RS02595 and LRHMDP3_RS02600 and unknown gene | -
Transport of Thf, Extracellular | 5-Methyltetrahydrofolate [cytoplasm] → 5-Methyltetrahydrofolate [extracellular] | several | - | - | -
Glucuronate transport in via proton symport Metronidazole Beta-D-Glucuronide | H+ [extracellular] + Metronidazole Beta-D-Glucuronide [extracellular] → H+ [cytoplasm] + Metronidazole Beta-D-Glucuronide [cytoplasm] | several | - | - | -
beta-glucuronidase reaction product export Metronidazole | Metronidazole [cytoplasm] → Metronidazole [extracellular] | several | - | - | -
Uptake of Nicotinic Acid | Nicotinate [extracellular] → Nicotinate [cytoplasm] | several | - | 1203259.4.2840.peg | -
Sodium Proton Antiporter (H:Na Is 1:1) | H+ [extracellular] + Sodium [cytoplasm] ⇌ H+ [cytoplasm] + Sodium [extracellular] | several | - | WP_005715188.1 or LRHMDP3_RS08880 or WP_005715092.1 or (unknown gene and (WP_005715092.1 or LRHMDP3_RS08880 or WP_005715188.1)) | -
Transport of Ammonium ion | Ammonium [extracellular] ⇌ Ammonium [cytoplasm] | several | 3.2.1.18 | - | -
Glucuronate transport in via proton symport Nisoldipine (M5) Glucuronide | H+ [extracellular] + Nisoldipine (M5) Glucuronide [extracellular] → H+ [cytoplasm] + Nisoldipine (M5) Glucuronide [cytoplasm] | several | - | - | -
beta-glucuronidase reaction product export Nisoldipine (M5) | Nisoldipine (M5) [cytoplasm] → Nisoldipine (M5) [extracellular] | several | - | - | -
Glucuronate transport in via proton symport Norverapamil Glucuronide | H+ [extracellular] + Norverapamil Glucuronide [extracellular] → H+ [cytoplasm] + Norverapamil Glucuronide [cytoplasm] | several | - | - | -
beta-glucuronidase reaction product export Norverapamil | Norverapamil [cytoplasm] → Norverapamil [extracellular] | several | - | - | -
Glucuronate transport in via proton symport N-Hydroxylated Phenacetin Glucuronide | N-Hydroxylated Phenacetin Glucuronide [extracellular] + H+ [extracellular] → N-Hydroxylated Phenacetin Glucuronide [cytoplasm] + H+ [cytoplasm] | several | - | - | -
beta-glucuronidase reaction product export N-Hydroxylated Phenacetin | N-Hydroxylated Phenacetin [cytoplasm] → N-Hydroxylated Phenacetin [extracellular] | several | - | - | -
O2 transport in via diffusion | O2 [extracellular] → O2 [cytoplasm] | several | - | - | -
Octadecanoate transport via proton symport | H+ [extracellular] + octadecanoate (n-C18:0) [extracellular] → H+ [cytoplasm] + octadecanoate (n-C18:0) [cytoplasm] | several | - | - | -
Glucuronate transport in via proton symport O-Desmethylepigalantamine Glucuronide | H+ [extracellular] + O-Desmethylepigalantamine Glucuronide [extracellular] → H+ [cytoplasm] + O-Desmethylepigalantamine Glucuronide [cytoplasm] | several | - | - | -
beta-glucuronidase reaction product export O-Desmethylepigalantamine | O-Desmethylepigalantamine [cytoplasm] → O-Desmethylepigalantamine [extracellular] | several | - | - | -
Glucuronate transport in via proton symport O-Desmethylgalantamine Glucuronide | H+ [extracellular] + O-Desmethylgalantamine Glucuronide [extracellular] → H+ [cytoplasm] + O-Desmethylgalantamine Glucuronide [cytoplasm] | several | - | - | -
beta-glucuronidase reaction product export O-Desmethylgalantamine | O-Desmethylgalantamine [cytoplasm] → O-Desmethylgalantamine [extracellular] | several | - | - | -
Glucuronate transport in via proton symport Etravarine Monohydroxylated Glucuronide (M7) | H+ [extracellular] + Etravarine Monohydroxylated Glucuronide (M7) [extracellular] → H+ [cytoplasm] + Etravarine Monohydroxylated Glucuronide (M7) [cytoplasm] | several | - | - | -
beta-glucuronidase reaction product export Etravarine Monohydroxylated (M1  M2  M3) | Etravarine Monohydroxylated (M1, M2, M3) [cytoplasm] → Etravarine Monohydroxylated (M1, M2, M3) [extracellular] | several | - | - | -
Glucuronate transport in via proton symport Phenobarbital O-Glucuronide | H+ [extracellular] + Phenobarbital O-Glucuronide [extracellular] → H+ [cytoplasm] + Phenobarbital O-Glucuronide [cytoplasm] | several | - | - | -
beta-glucuronidase reaction product export P-Hydroxyphenobarbital | P-Hydroxyphenobarbital [cytoplasm] → P-Hydroxyphenobarbital [extracellular] | several | - | - | -
Lead (Pb+2) ABC transporter | ATP [cytoplasm] + H2O [cytoplasm] + Lead [cytoplasm] → ADP [cytoplasm] + H+ [cytoplasm] + Lead [extracellular] + phosphate [cytoplasm] | several | - | WP_005715840.1 or LRHMDP3_RS10220 or LRHMDP3_RS09945 or LRHMDP3_RS08220 or LRHMDP3_RS13200 | -
L-phenylalanine reversible transport via proton symport | H+ [extracellular] + L-phenylalanine [extracellular] ⇌ H+ [cytoplasm] + L-phenylalanine [cytoplasm] | several | - | - | -
Glucuronate transport in via proton symport 3-(3-Hydroxyphenyl)Propionate Glucuronide | H+ [extracellular] + 3-(3-Hydroxyphenyl)Propionate Glucuronide [extracellular] → H+ [cytoplasm] + 3-(3-Hydroxyphenyl)Propionate Glucuronide [cytoplasm] | several | - | - | -
beta-glucuronidase reaction product export 3-(3-hydroxyphenyl)propionate | p-hydroxyphenylpropionic acid [cytoplasm] → p-hydroxyphenylpropionic acid [extracellular] | several | - | - | -
Glucuronate transport in via proton symport Phenacetin Glucuronide | H+ [extracellular] + Phenacetin Glucuronide [extracellular] → H+ [cytoplasm] + Phenacetin Glucuronide [cytoplasm] | several | - | - | -
phosphate transport via ABC system | ATP [cytoplasm] + H2O [cytoplasm] + phosphate [extracellular] → ADP [cytoplasm] + H+ [cytoplasm] + 2 phosphate [cytoplasm] | several | 3.6.3.27 | (LRHMDP3_RS06645 or LRHMDP3_RS06650) and LRHMDP3_RS06640 and (LRHMDP3_RS06630 or LRHMDP3_RS11275) and LRHMDP3_RS06635 | -
Pantothenate transport via ECF transporter | ATP [cytoplasm] + H2O [cytoplasm] + (R)-Pantothenate [extracellular] → ADP [cytoplasm] + H+ [cytoplasm] + phosphate [cytoplasm] + (R)-Pantothenate [cytoplasm] | several | - | 1203259.4.2558.peg | -
Glucuronate transport in via proton symport Probenecid Acyl Beta-D-Glucuronide | H+ [extracellular] + Probenecid Acyl Beta-D-Glucuronide [extracellular] → H+ [cytoplasm] + Probenecid Acyl Beta-D-Glucuronide [cytoplasm] | several | - | - | -
beta-glucuronidase reaction product export Probenecid | Probenecid [cytoplasm] → Probenecid [extracellular] | several | - | - | -
Glucuronate transport in via proton symport Prontosil Glucuronide | H+ [extracellular] + Prontosil Glucuronide [extracellular] → H+ [cytoplasm] + Prontosil Glucuronide [cytoplasm] | several | - | - | -
beta-glucuronidase reaction product export Prontosil | Prontosil [cytoplasm] → Prontosil [extracellular] | several | - | - | -
Transport of Proline via Pat4 | L-proline [extracellular] ⇌ L-proline [cytoplasm] | several | - | LRHMDP3_RS05335 | -
Glucuronate transport in via proton symport Propranolol Glucuronide | H+ [extracellular] + Propranolol Glucuronide [extracellular] → H+ [cytoplasm] + Propranolol Glucuronide [cytoplasm] | several | - | - | -
beta-glucuronidase reaction product export Propranolol | Propranolol [cytoplasm] → Propranolol [extracellular] | several | - | - | -
L-proline transport via ABC system | ATP [cytoplasm] + H2O [cytoplasm] + L-proline [extracellular] → ADP [cytoplasm] + H+ [cytoplasm] + phosphate [cytoplasm] + L-proline [cytoplasm] | several | - | LRHMDP3_RS05145 or LRHMDP3_RS05150 | -
L proline transport in via proton symport | H+ [extracellular] + L-proline [extracellular] → H+ [cytoplasm] + L-proline [cytoplasm] | several | - | LRHMDP3_RS05335 | -
Glucuronate transport in via proton symport Paroxetine Mii Glucuronide | H+ [extracellular] + Paroxetine Mii Glucuronide [extracellular] → H+ [cytoplasm] + Paroxetine Mii Glucuronide [cytoplasm] | several | - | - | -
beta-glucuronidase reaction product export Paroxetine Mii | Paroxetine Mii [cytoplasm] → Paroxetine Mii [extracellular] | several | - | - | -
Glucuronate transport in via proton symport Paroxetine Mi Glucuronide | H+ [extracellular] + Paroxetine Mi Glucuronide [extracellular] → H+ [cytoplasm] + Paroxetine Mi Glucuronide [cytoplasm] | several | - | - | -
beta-glucuronidase reaction product export Paroxetine Mi | Paroxetine Mi [cytoplasm] → Paroxetine Mi [extracellular] | several | - | - | -
Putrescine-ABC transport | ATP [cytoplasm] + H2O [cytoplasm] + Putrescine [extracellular] → ADP [cytoplasm] + H+ [cytoplasm] + phosphate [cytoplasm] + Putrescine [cytoplasm] | several | 3.6.3.31 | LRHMDP3_RS06960 and LRHMDP3_RS06965 and unknown genes and LRHMDP3_RS06950 and unknown gene and LRHMDP3_RS06955 | -
Glucuronate transport in via proton symport pitavastatin-glucuronide | H+ [extracellular] + pitavastatin-glucuronide [extracellular] → H+ [cytoplasm] + pitavastatin-glucuronide [cytoplasm] | several | - | - | -
beta-glucuronidase reaction product export pitavastatin | pitavastatin [cytoplasm] → pitavastatin [extracellular] | several | - | - | -
Glucuronate transport in via proton symport pravastatin glucuronide | H+ [extracellular] + pravastatin glucuronide [extracellular] → H+ [cytoplasm] + pravastatin glucuronide [cytoplasm] | several | - | - | -
beta-glucuronidase reaction product export pravastatin | pravastatin [cytoplasm] → pravastatin [extracellular] | several | - | - | -
Pyridoxine transport via ECF transporter | ATP [cytoplasm] + H2O [cytoplasm] + Pyridoxine [extracellular] → ADP [cytoplasm] + H+ [cytoplasm] + phosphate [cytoplasm] + Pyridoxine [cytoplasm] | several | - | 1203259.4.992_19.peg | -
Ubiquinone-8 uptake via ABC transporter | ATP [cytoplasm] + H2O [cytoplasm] + Ubiquinone-8 [extracellular] → ADP [cytoplasm] + H+ [cytoplasm] + phosphate [cytoplasm] + Ubiquinone-8 [cytoplasm] | several | - | - | -
Glucuronate transport in via proton symport Lactam N-Glucuronide Of R406 | H+ [extracellular] + Lactam N-Glucuronide Of R406 [extracellular] → H+ [cytoplasm] + Lactam N-Glucuronide Of R406 [cytoplasm] | several | - | - | -
beta-glucuronidase reaction product export R406 | R406 [cytoplasm] → R406 [extracellular] | several | - | - | -
Glucuronate transport in via proton symport Glucuronide R529 | H+ [extracellular] + Glucuronide R529 [extracellular] → H+ [cytoplasm] + Glucuronide R529 [cytoplasm] | several | - | - | -
beta-glucuronidase reaction product export R529 | R529 [cytoplasm] → R529 [extracellular] | several | - | - | -
beta-glucuronidase reaction product export regorafenib | Regorafenib [cytoplasm] → Regorafenib [extracellular] | several | - | - | -
Glucuronate transport in via proton symport Repaglinide Acyl-Beta-D-Glucuronide | H+ [extracellular] + Repaglinide Acyl-Beta-D-Glucuronide [extracellular] → H+ [cytoplasm] + Repaglinide Acyl-Beta-D-Glucuronide [cytoplasm] | several | - | - | -
beta-glucuronidase reaction product export Repaglinide | Repaglinide [cytoplasm] → Repaglinide [extracellular] | several | - | - | -
Riboflavin Transport (ATP Dependent) | ATP [cytoplasm] + H2O [cytoplasm] + Riboflavin [extracellular] → ADP [cytoplasm] + H+ [cytoplasm] + phosphate [cytoplasm] + Riboflavin [cytoplasm] | several | - | 1203259.4.331.peg | -
Glucuronate transport in via proton symport SKF 104557 Carbamyl Glucuronide | H+ [extracellular] + SKF 104557 Carbamyl Glucuronide [extracellular] → H+ [cytoplasm] + SKF 104557 Carbamyl Glucuronide [cytoplasm] | several | - | - | -
beta-glucuronidase reaction product export SKF 104557  (N-Despropyl Ropinirole) | SKF 104557 (N-Despropyl Ropinirole) [cytoplasm] → SKF 104557 (N-Despropyl Ropinirole) [extracellular] | several | - | - | -
Glucuronate transport in via proton symport SKF 96990 Glucuronide | H+ [extracellular] + SKF 96990 Glucuronide [extracellular] → H+ [cytoplasm] + SKF 96990 Glucuronide [cytoplasm] | several | - | - | -
beta-glucuronidase reaction product export SKF 96990 | SKF 96990 [cytoplasm] → SKF 96990 [extracellular] | several | - | - | -
Glucuronate transport in via proton symport SKF 89124 Glucuronide | H+ [extracellular] + SKF 89124 Glucuronide [extracellular] → H+ [cytoplasm] + SKF 89124 Glucuronide [cytoplasm] | several | - | - | -
beta-glucuronidase reaction product export Hydroxy Ropinirole | Hydroxy Ropinirole [cytoplasm] → Hydroxy Ropinirole [extracellular] | several | - | - | -
Glucuronate transport in via proton symport rosuvastatin-glucuronide | H+ [extracellular] + rosuvastatin-glucuronide [extracellular] → H+ [cytoplasm] + rosuvastatin-glucuronide [cytoplasm] | several | - | - | -
beta-glucuronidase reaction product export rosuvastatin | rosuvastatin [cytoplasm] → rosuvastatin [extracellular] | several | - | - | -
salicin transport via PEP:Pyr PTS | Phosphoenolpyruvate [cytoplasm] + Salicin [extracellular] → Pyruvate [cytoplasm] + Salicin 6-phosphate [cytoplasm] | several | - | unknown gene and (LRHMDP3_RS06135 or LRHMDP3_RS02080 or LRHMDP3_RS03810) and (LRHMDP3_RS06135 or LRHMDP3_RS02080 or LRHMDP3_RS03810) and LRHMDP3_RS01760 and (LRHMDP3_RS03810 or LRHMDP3_RS02080 or LRHMDP3_RS06135) | -
D sorbitol transport via PEPPyr PTS | Phosphoenolpyruvate [cytoplasm] + D-glucitol [extracellular] → Pyruvate [cytoplasm] + D-Sorbitol 6-phosphate [cytoplasm] | several | - | LRHMDP3_RS07795 and LRHMDP3_RS01760 and LRHMDP3_RS07800 and unknown gene and (LRHMDP3_RS07790 or LRHMDP3_RS06500) | -
beta-glucuronidase reaction product export Sb-611855 (Intermediate Of M3) | Sb-611855 (Intermediate Of M3) [cytoplasm] → Sb-611855 (Intermediate Of M3) [extracellular] | several | - | - | -
beta-glucuronidase reaction product export Sb_Y (Intermediate Of M4) | Sb_Y (Intermediate Of M4) [cytoplasm] → Sb_Y (Intermediate Of M4) [extracellular] | several | - | - | -
Glucuronate transport in via proton symport SCH 488128 | H+ [extracellular] + SCH 488128 [extracellular] → H+ [cytoplasm] + SCH 488128 [cytoplasm] | several | - | - | -
Glucuronate transport in via proton symport SCH 57871 Glucuronide | H+ [extracellular] + SCH 57871 Glucuronide [extracellular] → H+ [cytoplasm] + SCH 57871 Glucuronide [cytoplasm] | several | - | - | -
beta-glucuronidase reaction product export SCH 57871 | SCH 57871 [cytoplasm] → SCH 57871 [extracellular] | several | - | - | -
L-serine reversible transport via proton symport | H+ [extracellular] + L-serine [extracellular] ⇌ H+ [cytoplasm] + L-serine [cytoplasm] | several | - | LRHMDP3_RS07075 | -
Glucuronate transport in via proton symport Nw 1689 Acyl Glucuronide | H+ [extracellular] + Nw 1689 Acyl Glucuronide [extracellular] → H+ [cytoplasm] + Nw 1689 Acyl Glucuronide [cytoplasm] | several | - | - | -
beta-glucuronidase reaction product export Nw 1689 (N-Dealkylated Safinamide) | Nw 1689 (N-Dealkylated Safinamide) [cytoplasm] → Nw 1689 (N-Dealkylated Safinamide) [extracellular] | several | - | - | -
Glucuronate transport in via proton symport Sulfathiazole Glucuronide | H+ [extracellular] + Sulfathiazole Glucuronide [extracellular] → H+ [cytoplasm] + Sulfathiazole Glucuronide [cytoplasm] | several | - | - | -
beta-glucuronidase reaction product export Sulfathiazole | Sulfathiazole [cytoplasm] → Sulfathiazole [extracellular] | several | - | - | -
Glucuronate transport in via proton symport simvastatin-acyl-glucuronide | H+ [extracellular] + simvastatin-acyl-glucuronide [extracellular] → H+ [cytoplasm] + simvastatin-acyl-glucuronide [cytoplasm] | several | - | - | -
Glucuronate transport in via proton symport 2-Sulfamoylacetylphenol Glucuronide | H+ [extracellular] + 2-Sulfamoylacetylphenol Glucuronide [extracellular] → H+ [cytoplasm] + 2-Sulfamoylacetylphenol Glucuronide [cytoplasm] | several | - | - | -
beta-glucuronidase reaction product export 2-Sulfamoylacetylphenol | 2-Sulfamoylacetylphenol [cytoplasm] → 2-Sulfamoylacetylphenol [extracellular] | several | - | - | -
beta-glucuronidase reaction product export simvastatin dihydroxy acid form | simvastatin dihydroxy acid form [cytoplasm] → simvastatin dihydroxy acid form [extracellular] | several | - | - | -
Glucuronate transport in via proton symport SN38 glucuronide | H+ [extracellular] + SN38 glucuronide [extracellular] → H+ [cytoplasm] + SN38 glucuronide [cytoplasm] | several | - | - | -
beta-glucuronidase reaction product export SN-38 (active metabolite of irinotecan) | SN-38 [cytoplasm] → SN-38 [extracellular] | several | - | - | -
sulfate transport in via proton symport | H+ [extracellular] + sulfate [extracellular] ⇌ H+ [cytoplasm] + sulfate [cytoplasm] | several | - | - | -
spermidine transport via ABC system | ATP [cytoplasm] + H2O [cytoplasm] + Spermidine [extracellular] → ADP [cytoplasm] + H+ [cytoplasm] + phosphate [cytoplasm] + Spermidine [cytoplasm] | several | 3.6.3.31 | LRHMDP3_RS06955 and LRHMDP3_RS06950 and unknown genes and LRHMDP3_RS06960 and LRHMDP3_RS06965 | -
Glucuronate transport in via proton symport Sulfinpyrazone Glucuronide | H+ [extracellular] + Sulfinpyrazone Glucuronide [extracellular] → H+ [cytoplasm] + Sulfinpyrazone Glucuronide [cytoplasm] | several | - | - | -
Glucuronate transport in via proton symport Sulfinpyrazone Sulfone Glucuronide | H+ [extracellular] + Sulfinpyrazone Sulfone Glucuronide [extracellular] → H+ [cytoplasm] + Sulfinpyrazone Sulfone Glucuronide [cytoplasm] | several | - | - | -
beta-glucuronidase reaction product export Sulfinpyrazone Sulfone | Sulfinpyrazone Sulfone [cytoplasm] → Sulfinpyrazone Sulfone [extracellular] | several | - | - | -
beta-glucuronidase reaction product export Sulfinpyrazone | Sulfinpyrazone [cytoplasm] → Sulfinpyrazone [extracellular] | several | - | - | -
Glucuronate transport in via proton symport Sitagliptin M3 (Ether Glucuronide Conjugate Of A Hydroxylated Derivative) | H+ [extracellular] + Sitagliptin M3 (Ether Glucuronide Conjugate Of A Hydroxylated Derivative) [extracellular] → H+ [cytoplasm] + Sitagliptin M3 (Ether Glucuronide Conjugate Of A Hydroxylated Derivative) [cytoplasm] | several | - | - | -
Glucuronate transport in via proton symport Sitagliptin M4 (N-Carbomyl Glucuronide Conjugate) | H+ [extracellular] + Sitagliptin M4 (N-Carbomyl Glucuronide Conjugate) [extracellular] → H+ [cytoplasm] + Sitagliptin M4 (N-Carbomyl Glucuronide Conjugate) [cytoplasm] | several | - | - | -
beta-glucuronidase reaction product export Sitagliptin | Sitagliptin [cytoplasm] → Sitagliptin [extracellular] | several | - | - | -
stachyose transport via ABC system (import) | ATP [cytoplasm] + H2O [cytoplasm] + Stachyose [extracellular] → ADP [cytoplasm] + H+ [cytoplasm] + phosphate [cytoplasm] + Stachyose [cytoplasm] | several | - | - | -
Succinate transport via diffusion | Succinate [cytoplasm] ⇌ Succinate [extracellular] | several | - | - | -
sucrose transport via PEP:Pyr PTS | Phosphoenolpyruvate [cytoplasm] + Sucrose [extracellular] → Pyruvate [cytoplasm] + Sucrose 6-phosphate [cytoplasm] | several | 2.7.1.69 | LRHMDP3_RS01760 and LRHMDP3_RS05780 and unknown gene and LRHMDP3_RS05780 | -
sulfoacetate transport via ABC system | ATP [cytoplasm] + H2O [cytoplasm] + sulfoacetate [extracellular] → ADP [cytoplasm] + H+ [cytoplasm] + phosphate [cytoplasm] + sulfoacetate [cytoplasm] | several | - | unknown gene and LRHMDP3_RS02600 and LRHMDP3_RS02595 | -
Glucuronate transport in via proton symport S-4-Hydroxywarfarin Glucuronate | S-4-Hydroxywarfarin Glucuronate [extracellular] + H+ [extracellular] → S-4-Hydroxywarfarin Glucuronate [cytoplasm] + H+ [cytoplasm] | several | - | - | -
beta-glucuronidase reaction product export S-4-Hydroxywarfarin | S-4-Hydroxywarfarin [cytoplasm] → S-4-Hydroxywarfarin [extracellular] | several | - | - | -
Glucuronate transport in via proton symport S-6-Hydroxywarfarin Glucuronate | S-6-Hydroxywarfarin Glucuronate [extracellular] + H+ [extracellular] → S-6-Hydroxywarfarin Glucuronate [cytoplasm] + H+ [cytoplasm] | several | - | - | -
beta-glucuronidase reaction product export S-6-Hydroxywarfarin | S-6-Hydroxywarfarin [cytoplasm] → S-6-Hydroxywarfarin [extracellular] | several | - | - | -
D-Tagatose transport via ABC system | ATP [cytoplasm] + H2O [cytoplasm] + D-tagatose [extracellular] → ADP [cytoplasm] + H+ [cytoplasm] + phosphate [cytoplasm] + D-tagatose [cytoplasm] | several | - | - | -
Glucuronate transport in via proton symport N-(2-Methyl-3-Chlorophenyl)-Anthranilic Acid | H+ [extracellular] + N-(2-Methyl-3-Chlorophenyl)-Anthranilic Acid [extracellular] → H+ [cytoplasm] + N-(2-Methyl-3-Chlorophenyl)-Anthranilic Acid [cytoplasm] | several | - | - | -
taurine transport via ABC system | ATP [cytoplasm] + H2O [cytoplasm] + Taurine [extracellular] → ADP [cytoplasm] + H+ [cytoplasm] + phosphate [cytoplasm] + Taurine [cytoplasm] | several | 3.6.3.36 | (LRHMDP3_RS02600 and unknown gene and LRHMDP3_RS02595) or LRHMDP3_RS02580 | -
Glucuronate transport in via proton symport Troglitazone Glucuronide | H+ [extracellular] + Troglitazone Glucuronide [extracellular] → H+ [cytoplasm] + Troglitazone Glucuronide [cytoplasm] | several | - | - | -
beta-glucuronidase reaction product export Troglitazone | Troglitazone [cytoplasm] → Troglitazone [extracellular] | several | - | - | -
Tetrahydrofolate secretion | 5,6,7,8-Tetrahydrofolate [cytoplasm] → 5,6,7,8-Tetrahydrofolate [extracellular] | several | - | - | -
thiamine transport via ABC system | ATP [cytoplasm] + H2O [cytoplasm] + Thiamin [extracellular] → ADP [cytoplasm] + H+ [cytoplasm] + phosphate [cytoplasm] + Thiamin [cytoplasm] | several | - | 1203259.4.2890.peg | -
Thiamine Transport in via Proton Antiport | H+ [cytoplasm] + Thiamin [extracellular] ⇌ H+ [extracellular] + Thiamin [cytoplasm] | several | - | LRHMDP3_RS03125 | -
L-threonine reversible transport via proton symport | H+ [extracellular] + L-threonine [extracellular] ⇌ H+ [cytoplasm] + L-threonine [cytoplasm] | several | - | - | -
beta-glucuronidase reaction product export thiomethyl-sulphoxide-conjugate-acetaminophen | thiomethyl-sulphoxide-conjugate-acetaminophen [cytoplasm] → thiomethyl-sulphoxide-conjugate-acetaminophen [extracellular] | several | - | - | -
beta-glucuronidase reaction product export Tolfenamic Acid 1A | Tolfenamic Acid 1A [cytoplasm] → Tolfenamic Acid 1A [extracellular] | several | - | - | -
beta-glucuronidase reaction product export Tolfenamic Acid 1B | Tolfenamic Acid 1B [cytoplasm] → Tolfenamic Acid 1B [extracellular] | several | - | - | -
beta-glucuronidase reaction product export Tolfenamic Acid 1X | Tolfenamic Acid 1X [cytoplasm] → Tolfenamic Acid 1X [extracellular] | several | - | - | -
beta-glucuronidase reaction product export Tolfenamic Acid 2A | Tolfenamic Acid 2A [cytoplasm] → Tolfenamic Acid 2A [extracellular] | several | - | - | -
beta-glucuronidase reaction product export Tolfenamic Acid 2 | Tolfenamic Acid 2 [cytoplasm] → Tolfenamic Acid 2 [extracellular] | several | - | - | -
beta-glucuronidase reaction product export Tolfenamic Acid 3 | Tolfenamic Acid 3 [cytoplasm] → Tolfenamic Acid 3 [extracellular] | several | - | - | -
beta-glucuronidase reaction product export Tolfenamic Acid 4 | Tolfenamic Acid 4 [cytoplasm] → Tolfenamic Acid 4 [extracellular] | several | - | - | -
Glucuronate transport in via proton symport N-(2-Hydroxymethyl-3-Chlorophenyl)-Anthranilic Acid | H+ [extracellular] + N-(2-Hydroxymethyl-3-Chlorophenyl)-Anthranilic Acid [extracellular] → H+ [cytoplasm] + N-(2-Hydroxymethyl-3-Chlorophenyl)-Anthranilic Acid [cytoplasm] | several | - | - | -
Glucuronate transport in via proton symport N-(2-Hydroxymethyl-3-Chloro-4-Hydroxyphenyl)-Anthranilic Acid | H+ [extracellular] + N-(2-Hydroxymethyl-3-Chloro-4-Hydroxyphenyl)-Anthranilic Acid [extracellular] → H+ [cytoplasm] + N-(2-Hydroxymethyl-3-Chloro-4-Hydroxyphenyl)-Anthranilic Acid [cytoplasm] | several | - | - | -
Glucuronate transport in via proton symport N-(2-Formyl-3-Chlorophenyl) Anthranilic Acid | H+ [extracellular] + N-(2-Formyl-3-Chlorophenyl) Anthranilic Acid [extracellular] → H+ [cytoplasm] + N-(2-Formyl-3-Chlorophenyl) Anthranilic Acid [cytoplasm] | several | - | - | -
Glucuronate transport in via proton symport Tolfenamic Acid M4A | H+ [extracellular] + Tolfenamic Acid M4A [extracellular] → H+ [cytoplasm] + Tolfenamic Acid M4A [cytoplasm] | several | - | - | -
Glucuronate transport in via proton symport N-(2-Methyl-3- Chloro-4-Hydroxyphenyl)-Anthranilic Acid | H+ [extracellular] + N-(2-Methyl-3- Chloro-4-Hydroxyphenyl)-Anthranilic Acid [extracellular] → H+ [cytoplasm] + N-(2-Methyl-3- Chloro-4-Hydroxyphenyl)-Anthranilic Acid [cytoplasm] | several | - | - | -
Glucuronate transport in via proton symport Tolfenamic Acid M5A | H+ [extracellular] + Tolfenamic Acid M5A [extracellular] → H+ [cytoplasm] + Tolfenamic Acid M5A [cytoplasm] | several | - | - | -
Glucuronate transport in via proton symport Tolfenamic Acid M5B | H+ [extracellular] + Tolfenamic Acid M5B [extracellular] → H+ [cytoplasm] + Tolfenamic Acid M5B [cytoplasm] | several | - | - | -
Glucuronate transport in via proton symport N-(2-Carboxy-3-Chlorophenyl)-Anthranilic Acid | H+ [extracellular] + N-(2-Carboxy-3-Chlorophenyl)-Anthranilic Acid [extracellular] → H+ [cytoplasm] + N-(2-Carboxy-3-Chlorophenyl)-Anthranilic Acid [cytoplasm] | several | - | - | -
Glucuronate transport in via proton symport N-(2-Methyl-3-Chloro-4-Metoxyphenyl)-Anthranilic Acid | H+ [extracellular] + N-(2-Methyl-3-Chloro-4-Metoxyphenyl)-Anthranilic Acid [extracellular] → H+ [cytoplasm] + N-(2-Methyl-3-Chloro-4-Metoxyphenyl)-Anthranilic Acid [cytoplasm] | several | - | - | -
beta-glucuronidase reaction product export Tolfenamic Acid | Tolfenamic Acid [cytoplasm] → Tolfenamic Acid [extracellular] | several | - | - | -
Glucuronate transport in via proton symport Telmisartan Glucuronide | H+ [extracellular] + Telmisartan Glucuronide [extracellular] → H+ [cytoplasm] + Telmisartan Glucuronide [cytoplasm] | several | - | - | -
beta-glucuronidase reaction product export Telmisartan | Telmisartan [cytoplasm] → Telmisartan [extracellular] | several | - | - | -
beta-glucuronidase reaction product export thiomethyl-conjugate-acetaminophen | thiomethyl-conjugate-acetaminophen [cytoplasm] → thiomethyl-conjugate-acetaminophen [extracellular] | several | - | - | -
Glucuronate transport in via proton symport Tolcapone N-Acetyl Amino Glucuronide | H+ [extracellular] + Tolcapone N-Acetyl Amino Glucuronide [extracellular] → H+ [cytoplasm] + Tolcapone N-Acetyl Amino Glucuronide [cytoplasm] | several | - | - | -
beta-glucuronidase reaction product export Tolcapone N-Acetyl Amino Metabolite | Tolcapone N-Acetyl Amino Metabolite [cytoplasm] → Tolcapone N-Acetyl Amino Metabolite [extracellular] | several | - | - | -
Glucuronate transport in via proton symport Tolcapone Amine Glucuronide | H+ [extracellular] + Tolcapone Amine Glucuronide [extracellular] → H+ [cytoplasm] + Tolcapone Amine Glucuronide [cytoplasm] | several | - | - | -
beta-glucuronidase reaction product export Tolcapone Amine Derivative | Tolcapone Amine Derivative [cytoplasm] → Tolcapone Amine Derivative [extracellular] | several | - | - | -
Glucuronate transport in via proton symport Tolcapone 3-Beta-D-Glucuronide | H+ [extracellular] + Tolcapone 3-Beta-D-Glucuronide [extracellular] → H+ [cytoplasm] + Tolcapone 3-Beta-D-Glucuronide [cytoplasm] | several | - | - | -
beta-glucuronidase reaction product export Tolcapone | Tolcapone [cytoplasm] → Tolcapone [extracellular] | several | - | - | -
beta-glucuronidase reaction product export Tempol Hydroxylamine | Tempol Hydroxylamine [cytoplasm] → Tempol Hydroxylamine [extracellular] | several | - | - | -
Glucuronate transport in via proton symport Tempol 1-O-Glucuronide And 4-O-Glucoside | H+ [extracellular] + Tempol 1-O-Glucuronide And 4-O-Glucoside [extracellular] → H+ [cytoplasm] + Tempol 1-O-Glucuronide And 4-O-Glucoside [cytoplasm] | several | - | - | -
Glucuronate transport in via proton symport Tempol 4-O-Glucuronide | H+ [extracellular] + Tempol 4-O-Glucuronide [extracellular] → H+ [cytoplasm] + Tempol 4-O-Glucuronide [cytoplasm] | several | - | - | -
beta-glucuronidase reaction product export Tempol 4-O-Glucoside | Tempol 4-O-Glucoside [cytoplasm] → Tempol 4-O-Glucoside [extracellular] | several | - | - | -
trehalose transport via PEP:Pyr PTS | Phosphoenolpyruvate [cytoplasm] + Trehalose [extracellular] → Pyruvate [cytoplasm] + alpha,alpha-Trehalose 6-phosphate [cytoplasm] | several | 2.7.1.69 | unknown gene and LRHMDP3_RS01760 and LRHMDP3_RS08815 and LRHMDP3_RS08815 | -
L-tryptophan reversible transport via proton symport | H+ [extracellular] + L-tryptophan [extracellular] ⇌ H+ [cytoplasm] + L-tryptophan [cytoplasm] | several | - | - | -
Glucuronate transport in via proton symport thiomethyl-sulphoxide-acetaminophen-glucuronide | H+ [extracellular] + thiomethyl-sulphoxide-acetaminophen-glucuronide [extracellular] → H+ [cytoplasm] + thiomethyl-sulphoxide-acetaminophen-glucuronide [cytoplasm] | several | - | - | -
Tyramine transport in via proton symport reversible | H+ [extracellular] + Tyramine [extracellular] ⇌ H+ [cytoplasm] + Tyramine [cytoplasm] | several | - | - | -
L-tyrosine reversible transport via proton symport | H+ [extracellular] + L-tyrosine [extracellular] ⇌ H+ [cytoplasm] + L-tyrosine [cytoplasm] | several | - | - | -
uracil transport in via proton symport | H+ [extracellular] + uracil [extracellular] → H+ [cytoplasm] + uracil [cytoplasm] | several | - | LRHMDP3_RS03125 or WP_005716935.1 or LRHMDP3_RS01205 | -
Urea Transport via Facilitate Diffusion | Urea [extracellular] ⇌ Urea [cytoplasm] | several | - | - | -
L-valine transport via ABC system | ATP [cytoplasm] + H2O [cytoplasm] + L-valine [extracellular] → ADP [cytoplasm] + H+ [cytoplasm] + phosphate [cytoplasm] + L-valine [cytoplasm] | several | - | 1203259.4.2286_22.peg or 1203259.4.2287_23.peg or 1203259.4.2288_26.peg or 1203259.4.2289_25.peg or 1203259.4.2290_24.peg | -
L-valine reversible transport via proton symport | H+ [extracellular] + L-valine [extracellular] ⇌ H+ [cytoplasm] + L-valine [cytoplasm] | several | - | LRHMDP3_RS01515 or LRHMDP3_RS08710 | -
L-Valine Transport in via Sodium Symport | Sodium [extracellular] + L-valine [extracellular] → Sodium [cytoplasm] + L-valine [cytoplasm] | several | - | 1203259.4.1006_27.peg or 1203259.4.2643_27.peg | -
xanthine transport in via proton symport | H+ [extracellular] + Xanthine [extracellular] → H+ [cytoplasm] + Xanthine [cytoplasm] | several | - | 1203259.4.2100.peg | -
D-Xylose Reversible Transport | aldehydo-D-xylose [extracellular] ⇌ aldehydo-D-xylose [cytoplasm] | several | - | LRHMDP3_RS08655 or WP_005715040.1 | -
Major Facilitator(MFS) TCDB:2.A.1.14.6 | Chloride [extracellular] ⇌ Chloride [cytoplasm] | several | - | - | -
7-Aminoclonazepam transport, reversible, hypothetical reaction | 7-Aminoclonazepam [extracellular] ⇌ 7-Aminoclonazepam [cytoplasm] | several | - | - | -
7-Amino Nitrozepam transport, reversible, hypothetical reaction | 7-Amino Nitrozepam [extracellular] ⇌ 7-Amino Nitrozepam [cytoplasm] | several | - | - | -
Clonazepam transport, reversible, hypothetical reaction | Clonazepam [extracellular] ⇌ Clonazepam [cytoplasm] | several | - | - | -
Nitrosochloramphenicol transport, reversible, hypothetical reaction | Nitrosochloramphenicol [extracellular] ⇌ Nitrosochloramphenicol [cytoplasm] | several | - | - | -
Nitrazepam transport, reversible, hypothetical reaction | Nitrazepam, Benzalin, Neozepam [extracellular] ⇌ Nitrazepam, Benzalin, Neozepam [cytoplasm] | several | - | - | -
beta-glucuronidase reaction product export Chloramphenicol | Chloramphenicol [cytoplasm] → Chloramphenicol [extracellular] | several | - | - | -
Chloramphenicol transport, reversible, hypothetical reaction | Chloramphenicol [extracellular] ⇌ Chloramphenicol [cytoplasm] | several | - | - | -
Copper transport via ABC system | ATP [cytoplasm] + Cu2+ [extracellular] + H2O [cytoplasm] → ADP [cytoplasm] + Cu2+ [cytoplasm] + H+ [cytoplasm] + phosphate [cytoplasm] | several | 3.6.3.4 | LRHMDP3_RS10220 or LRHMDP3_RS09945 or WP_005715840.1 or WP_005715594.1 or LRHMDP3_RS08220 or LRHMDP3_RS13200 | -
Copper export via ATPase | ATP [cytoplasm] + Cu2+ [cytoplasm] + H2O [cytoplasm] → ADP [cytoplasm] + Cu2+ [extracellular] + H+ [cytoplasm] + phosphate [cytoplasm] | several | 3.6.3, 3.6.3.4 | WP_005715594.1 or WP_005715840.1 or LRHMDP3_RS09945 or LRHMDP3_RS10220 or LRHMDP3_RS13200 or LRHMDP3_RS08220 | -
Glucuronate transport in via proton symport Hesperetin 3-O-Glucuronide (Aglycone Of Hesperidin) | H+ [extracellular] + Hesperetin 3-O-Glucuronide (Aglycone Of Hesperidin) [extracellular] → H+ [cytoplasm] + Hesperetin 3-O-Glucuronide (Aglycone Of Hesperidin) [cytoplasm] | several | - | - | -
beta-glucuronidase reaction product export Hesperetin 3-O-Glucuronide (Aglycone Of Hesperidin) | Hesperetin 3-O-Glucuronide (Aglycone Of Hesperidin) [cytoplasm] → Hesperetin 3-O-Glucuronide (Aglycone Of Hesperidin) [extracellular] | several | - | - | -
Glucuronate transport in via proton symport Hesperetin 7-O-Glucuronide (Aglycone Of Hesperidin) | H+ [extracellular] + Hesperetin 7-O-Glucuronide (Aglycone Of Hesperidin) [extracellular] → H+ [cytoplasm] + Hesperetin 7-O-Glucuronide (Aglycone Of Hesperidin) [cytoplasm] | several | - | - | -
beta-glucuronidase reaction product export Hesperetin 7-O-Glucuronide (Aglycone Of Hesperidin) | Hesperetin 7-O-Glucuronide (Aglycone Of Hesperidin) [cytoplasm] → Hesperetin 7-O-Glucuronide (Aglycone Of Hesperidin) [extracellular] | several | - | - | -
magnesium transport via ABC system | ATP [cytoplasm] + H2O [cytoplasm] + magnesium [extracellular] → ADP [cytoplasm] + H+ [cytoplasm] + magnesium [cytoplasm] + phosphate [cytoplasm] | several | 3.6.3.2 | - | -
magnesium transport in/out via permease (no H+) | magnesium [cytoplasm] ⇌ magnesium [extracellular] | several | - | EL173_RS04760 [WP_005688655.1] or LRHMDP3_RS09320 or LRHMDP3_RS06515 | -
D-ribose transport out via ABC system | ATP [cytoplasm] + H2O [cytoplasm] + D-ribose [cytoplasm] → ADP [cytoplasm] + H+ [cytoplasm] + phosphate [cytoplasm] + D-ribose [extracellular] | several | - | LRHMDP3_RS05670 and LRHMDP3_RS05660 and LRHMDP3_RS05665 and LRHMDP3_RS05655 | -
D-ribose transport via ABC system | ATP [cytoplasm] + H2O [cytoplasm] + D-ribose [extracellular] → ADP [cytoplasm] + H+ [cytoplasm] + phosphate [cytoplasm] + D-ribose [cytoplasm] | several | 3.6.3.17 | LRHMDP3_RS05670 and LRHMDP3_RS05660 and LRHMDP3_RS05665 and LRHMDP3_RS05655 | -
Glucuronate transport in via proton symport N-(2-Methyl-3-Chloro-5-Hydroxyphenyl)-Anthranilic Acid | H+ [extracellular] + N-(2-Methyl-3-Chloro-5-Hydroxyphenyl)-Anthranilic Acid [extracellular] → H+ [cytoplasm] + N-(2-Methyl-3-Chloro-5-Hydroxyphenyl)-Anthranilic Acid [cytoplasm] | several | - | - | -
beta-glucuronidase reaction product export N-(2-Methyl-3-Chloro-5-Hydroxyphenyl)-Anthranilic Acid | N-(2-Methyl-3-Chloro-5-Hydroxyphenyl)-Anthranilic Acid [cytoplasm] → N-(2-Methyl-3-Chloro-5-Hydroxyphenyl)-Anthranilic Acid [extracellular] | several | - | - | -

Subsystem: Transport, extracellular